Reactions with no subsystem in an organism or community that the file does not name (part 1 of 6)
Subsystem of model_updatedBiggDatabase (BioSystemsUM/bit-analysis), a genome-scale metabolic model of an organism or community that the file does not name. It holds 791 reactions and 309 genes.

1. clpn140 p+h2o p→h p+pa140 p+pg140 p (CLPNH140pp__cytop)
   clpn140 p Cardiolipin (tetratetradecanoyl, n-C14:0) + h2o p H2O H2O -> pa140 p 1,2-ditetradecanoyl-sn-glycerol 3-phosphate + pg140 p Phosphatidylglycerol (ditetradecanoyl, n-C14:0) + h p H+  (periplasm)

2. h2o c+6pgg c→g6p c+glc D c (BGLA1__cytop)
   6pgg c 6-Phospho-beta-D-glucosyl-(1,4)-D-glucose + h2o c H2O H2O -> glc D c D-Glucose + g6p c D-Glucose 6-phosphate  (cytosol)
   Genes: WP_167316235

3. g6p c⇌f6p c (PGI__cytop), EC 5.3.1.9
   g6p c D-Glucose 6-phosphate <-> f6p c D-Fructose 6-phosphate  (cytosol)
   Genes: WP_014621107

4. f6p c+gln L c→gam6p c+glu L c (GF6PTA__cytop), EC 2.6.1.16
   f6p c D-Fructose 6-phosphate + gln L c L-Glutamine -> gam6p c D-Glucosamine 6-phosphate + glu L c L-Glutamate  (cytosol)
   Genes: WP_014621492

5. gam1p c⇌gam6p c (PGAMT__cytop), EC 5.4.2.10
   gam1p c D-Glucosamine 1-phosphate <-> gam6p c D-Glucosamine 6-phosphate  (cytosol)
   Genes: WP_011226155

6. gam6p c+h2o c→f6p c+nh4 c (G6PDA__cytop), EC 3.5.99.6
   gam6p c D-Glucosamine 6-phosphate + h2o c H2O H2O -> f6p c D-Fructose 6-phosphate + nh4 c Ammonium  (cytosol)
   Genes: WP_041829023

7. atp c+f6p c→adp c+fdp c+h c (PFK__cytop), EC 2.7.1.11
   atp c ATP C10H12N5O13P3 + f6p c D-Fructose 6-phosphate -> adp c ADP C10H12N5O10P2 + h c H+ + fdp c D-Fructose 1,6-bisphosphate  (cytosol)
   Genes: WP_011681243 or WP_014608013

8. fdp c+h2o c→f6p c+pi c (FBP__cytop), EC 3.1.3.11
   fdp c D-Fructose 1,6-bisphosphate + h2o c H2O H2O -> pi c Phosphate + f6p c D-Fructose 6-phosphate  (cytosol)
   Genes: WP_011681130

9. man6p c⇌f6p c (MAN6PI__cytop), EC 5.3.1.8
   man6p c D-Mannose 6-phosphate <-> f6p c D-Fructose 6-phosphate  (cytosol)
   Genes: WP_011226534

10. nad c+sbt6p c⇌f6p c+h c+nadh c (SBTPD__cytop), EC 1.1.1.140
   nad c Nicotinamide adenine dinucleotide + sbt6p c D-Sorbitol 6-phosphate <-> h c H+ + nadh c Nicotinamide adenine dinucleotide - reduced + f6p c D-Fructose 6-phosphate  (cytosol)
   Genes: WP_002949780

11. e4p c+xu5p D c⇌f6p c+g3p c (TKT2__cytop), EC 2.2.1.1
   xu5p D c D-Xylulose 5-phosphate + e4p c D-Erythrose 4-phosphate <-> g3p c Glyceraldehyde 3-phosphate + f6p c D-Fructose 6-phosphate  (cytosol)
   Genes: WP_011680734

12. r5p c+xu5p D c⇌g3p c+s7p c (TKT1__cytop), EC 2.2.1.1
   r5p c Alpha-D-Ribose 5-phosphate + xu5p D c D-Xylulose 5-phosphate <-> g3p c Glyceraldehyde 3-phosphate + s7p c Sedoheptulose 7-phosphate  (cytosol)
   Genes: WP_011680734

13. dhap c⇌g3p c (TPI__cytop), EC 5.3.1.1
   dhap c Dihydroxyacetone phosphate <-> g3p c Glyceraldehyde 3-phosphate  (cytosol)
   Genes: WP_002946314

14. g3p c+nad c+pi c⇌13dpg c+h c+nadh c (GAPD__cytop), EC 1.2.1.59, 1.2.1.12
   pi c Phosphate + g3p c Glyceraldehyde 3-phosphate + nad c Nicotinamide adenine dinucleotide <-> 13dpg c 3-Phospho-D-glyceroyl phosphate + h c H+ + nadh c Nicotinamide adenine dinucleotide - reduced  (cytosol)
   Genes: WP_014621967

15. 3pg c+atp c⇌13dpg c+adp c (PGK__cytop), EC 2.7.2.3
   3pg c 3-Phospho-D-glycerate + atp c ATP C10H12N5O13P3 <-> 13dpg c 3-Phospho-D-glyceroyl phosphate + adp c ADP C10H12N5O10P2  (cytosol)
   Genes: WP_011681644

16. h c+malACP c+palmACP c→ACP c+co2 c+h2o c+ocdcyaACP c (FASC182ACP__cytop)
   h c H+ + malACP c Malonyl-[acyl-carrier protein] + palmACP c Palmitoyl-ACP (n-C16:0ACP) -> co2 c CO2 CO2 + ACP c Acyl carrier protein + ocdcyaACP c Octadecynoyl ACP n C182ACP C29H51N2O8PRS + h2o c H2O H2O  (cytosol)

17. ACP c+accoa c⇌acACP c+coa c (ACOATA__cytop), EC 2.3.1.180, 2.3.1.179, 2.3.1.86, 2.3.1.85, 2.3.1.41, 2.3.1.38
   accoa c Acetyl-CoA + ACP c Acyl carrier protein <-> acACP c Acetyl-ACP + coa c Coenzyme A  (cytosol)
   Genes: WP_002949773 or WP_011680782

18. acACP c+h c+malACP c→ACP c+actACP c+co2 c (KAS14__cytop), EC 2.3.1.180, 2.3.1.179, 2.3.1.86, 2.3.1.85, 2.3.1.41
   h c H+ + malACP c Malonyl-[acyl-carrier protein] + acACP c Acetyl-ACP -> actACP c Acetoacetyl-ACP + co2 c CO2 CO2 + ACP c Acyl carrier protein  (cytosol)
   Genes: WP_011680782

19. ACP c+malcoa c⇌coa c+malACP c (MCOATA__cytop), EC 2.3.1.86, 2.3.1.85, 2.3.1.39
   ACP c Acyl carrier protein + malcoa c Malonyl CoA C24H33N7O19P3S <-> malACP c Malonyl-[acyl-carrier protein] + coa c Coenzyme A  (cytosol)
   Genes: WP_014621184

20. accoa c+pi c⇌actp c+coa c (PTAr__cytop), EC 2.3.1.8
   pi c Phosphate + accoa c Acetyl-CoA <-> actp c Acetyl phosphate + coa c Coenzyme A  (cytosol)
   Genes: WP_024703942

21. ac c+atp c⇌actp c+adp c (ACKr__cytop), EC 2.7.2.1, 2.7.2.15
   ac c Acetate + atp c ATP C10H12N5O13P3 <-> adp c ADP C10H12N5O10P2 + actp c Acetyl phosphate  (cytosol)
   Genes: WP_011225271 or WP_014622001

22. actp c+h2o c→ac c+h c+pi c (ACYP_2__cytop), EC 3.6.1.7
   actp c Acetyl phosphate + h2o c H2O H2O -> pi c Phosphate + ac c Acetate + h c H+  (cytosol)
   Genes: WP_011680711

23. h2o c+n6all26d c⇌26dap LL c+ac c (DAPDA__cytop), EC 3.5.1.47
   n6all26d c N6-Acetyl-LL-2,6-diaminoheptanedioate + h2o c H2O H2O <-> ac c Acetate + 26dap LL c LL-2,6-Diaminoheptanedioate  (cytosol)
   Genes: WP_014621327 or WP_011681671

24. 26dap LL c⇌26dap M c (DAPE__cytop), EC 5.1.1.7
   26dap LL c LL-2,6-Diaminoheptanedioate <-> 26dap M c Meso-2,6-Diaminoheptanedioate  (cytosol)

25. 26dap M c+atp c+uamag c→adp c+h c+pi c+ugmd c (UAAGDS__cytop), EC 6.3.2.13
   26dap M c Meso-2,6-Diaminoheptanedioate + atp c ATP C10H12N5O13P3 + uamag c UDP-N-acetylmuramoyl-L-alanyl-D-glutamate -> pi c Phosphate + adp c ADP C10H12N5O10P2 + h c H+ + ugmd c UDP-N-acetylmuramoyl-L-alanyl-D-gamma-glutamyl-meso-2,6-diaminopimelate  (cytosol)
   Genes: WP_014621170

26. gthox c+h c+nadph c→2.0gthrd c+nadp c (GTHOr__cytop), EC 1.8.1.7
   h c H+ + nadph c Nicotinamide adenine dinucleotide phosphate - reduced + gthox c Oxidized glutathione -> nadp c Nicotinamide adenine dinucleotide phosphate + 2 gthrd c Reduced glutathione  (cytosol)
   Genes: WP_014621191 or WP_014608095

27. 2.0gthrd c+scys L c→cys L c+gthox c+h c+so3 c (SCYSSL__cytop)
   2 gthrd c Reduced glutathione + scys L c S-Sulfo-L-cysteine -> h c H+ + gthox c Oxidized glutathione + cys L c L-Cysteine + so3 c Sulfite  (cytosol)

28. cys L c+sufse c→ala L c+sufsesh c (SCYSDS__cytop)
   sufse c SufSE sulfur acceptor complex + cys L c L-Cysteine -> ala L c L-Alanine + sufsesh c SufSE with bound sulfur  (cytosol)

29. ala L c+pimACP c→8aonn c+ACP c+co2 c (AOXSr2__cytop), EC 2.3.1.47
   pimACP c Pimeloyl-[acyl-carrier protein] + ala L c L-Alanine -> 8aonn c 8-Amino-7-oxononanoate + co2 c CO2 CO2 + ACP c Acyl carrier protein  (cytosol)
   Genes: WP_152902827

30. 8aonn c+amet c⇌amob c+dann c (AMAOTr__cytop), EC 2.6.1.62
   8aonn c 8-Amino-7-oxononanoate + amet c S-Adenosyl-L-methionine <-> dann c 7,8-Diaminononanoate + amob c S-Adenosyl-4-methylthio-2-oxobutanoate  (cytosol)
   Genes: WP_011680827

31. ala L c+atp c+trnaala c→alatrna c+amp c+ppi c (ALATRS__cytop), EC 6.1.1.7
   trnaala c TRNA(Ala) + ala L c L-Alanine + atp c ATP C10H12N5O13P3 -> amp c AMP C10H12N5O7P + alatrna c L-Alanyl-tRNA(Ala) + ppi c Diphosphate  (cytosol)
   Genes: WP_002949898

32. 0.087alatrna c+0.042argtrna c+0.047asntrna c+0.047asptrna c+0.306atp c+0.049cystrna c+0.055glntrna c+0.055glutrna c+0.059glytrna c+2.0gtp c+2.307h2o c+0.018histrna c+0.058iletrna c+0.088leutrna c+0.056lystrna c+0.02mettrna c+0.04phetrna c+0.043protrna c+0.059sertrna c+0.066thrtrna c+0.008trptrna c+0.03tyrtrna c+0.073valtrna c→0.306adp c+2.0gdp c+2.306h c+2.306pi c+0.087trnaala c+0.042trnaarg c+0.047trnaasn c+0.047trnaasp c+0.049trnacys c+0.055trnagln c+0.055trnaglu c+0.059trnagly c+0.018trnahis c+0.058trnaile c+0.088trnaleu c+0.056trnalys c+0.02trnamet c+0.04trnaphe c+0.043trnapro c+0.059trnaser c+0.066trnathr c+0.008trnatrp c+0.03trnatyr c+0.073trnaval c+0.001PROT LLA v3 c (PROTS_LLA_v3__cytop)
   0.049 cystrna c L-Cysteinyl-tRNA(Cys) + 0.073 valtrna c L-Valyl-tRNA(Val) + 0.047 asptrna c L-Aspartyl-tRNA(Asp) + 0.042 argtrna c L-Arginyl-tRNA(Arg) + 0.04 phetrna c L-Phenylalanyl-tRNA(Phe) + 0.059 glytrna c Glycyl-tRNA(Gly) + 0.055 glntrna c L-Glutaminyl-tRNA(Gln) + 2.307 h2o c H2O H2O + 0.055 glutrna c L-Glutamyl-tRNA(Glu) + 0.047 asntrna c L-Asparaginyl-tRNA(Asn) + 0.043 protrna c L-Prolyl-tRNA(Pro) + 0.087 alatrna c L-Alanyl-tRNA(Ala) + 0.088 leutrna c L-Leucyl-tRNA(Leu) + 0.058 iletrna c L-Isoleucyl-tRNA(Ile) + 0.059 sertrna c L-Seryl-tRNA(Ser) + 0.03 tyrtrna c L-Tyrosyl-tRNA(Tyr) + 0.066 thrtrna c L-Threonyl-tRNA(Thr) + 0.056 lystrna c L-Lysine-tRNA (Lys) + 0.02 mettrna c L-Methionyl-tRNA (Met) + 0.008 trptrna c L-Tryptophanyl-tRNA(Trp) + 0.306 atp c ATP C10H12N5O13P3 + 2 gtp c GTP C10H12N5O14P3 + 0.018 histrna c L-Histidyl-tRNA(His) -> 0.042 trnaarg c TRNA(Arg) + 0.306 adp c ADP C10H12N5O10P2 + 0.047 trnaasn c TRNA Asn C10H17O10PR2 + 0.04 trnaphe c TRNA(Phe) + 0.018 trnahis c TRNA(His) + 0.058 trnaile c TRNA(Ile) + 0.059 trnagly c TRNA(Gly) + 0.001 PROT LLA v3 c Protein for biomass lactis specific v3 + 0.049 trnacys c TRNA(Cys) + 0.02 trnamet c TRNA(Met) + 2.306 pi c Phosphate + 0.055 trnaglu c TRNA (Glu) + 0.03 trnatyr c TRNA(Tyr) + 2.306 h c H+ + 0.073 trnaval c TRNA(Val) + 0.056 trnalys c TRNA(Lys) + 0.087 trnaala c TRNA(Ala) + 0.047 trnaasp c TRNA(Asp) + 0.088 trnaleu c TRNA(Leu) + 0.066 trnathr c TRNA(Thr) + 0.008 trnatrp c TRNA(Trp) + 0.043 trnapro c TRNA(Pro) + 2 gdp c GDP C10H12N5O11P2 + 0.059 trnaser c TRNA(Ser) + 0.055 trnagln c TRNA(Gln)  (cytosol)

33. galt1p c+nad c⇌h c+nadh c+tag6p D c (GLTPD__cytop), EC 1.1.1.251
   galt1p c Galactitol 1-phosphate + nad c Nicotinamide adenine dinucleotide <-> h c H+ + nadh c Nicotinamide adenine dinucleotide - reduced + tag6p D c D-Tagatose 6-phosphate  (cytosol)
   Genes: WP_011681096

34. 23dhb c+atp c+h c→23dhba c+ppi c (DHBS__cytop), EC 2.7.7.58
   h c H+ + 23dhb c 2,3-Dihydroxybenzoate + atp c ATP C10H12N5O13P3 -> 23dhba c (2,3-Dihydroxybenzoyl)adenylate + ppi c Diphosphate  (cytosol)
   Genes: WP_011681022

35. gal1p c+h c+utp c⇌ppi c+udpgal c (GALT__cytop), EC 2.7.7.10, 2.7.7.64
   utp c UTP C9H11N2O15P3 + h c H+ + gal1p c Alpha-D-Galactose 1-phosphate <-> ppi c Diphosphate + udpgal c UDPgalactose  (cytosol)
   Genes: WP_014621782

36. amp c+pppi c⇌adp c+ppi c (ADK2__cytop), EC 2.7.4.3
   amp c AMP C10H12N5O7P + pppi c Inorganic triphosphate <-> adp c ADP C10H12N5O10P2 + ppi c Diphosphate  (cytosol)
   Genes: WP_002952136

37. g1p c+h c+utp c⇌ppi c+udpg c (GALUi__cytop), EC 2.7.7.64, 2.7.7.9
   utp c UTP C9H11N2O15P3 + h c H+ + g1p c D-Glucose 1-phosphate <-> ppi c Diphosphate + udpg c UDPglucose  (cytosol)
   Genes: WP_014621993

38. atp c+h c+nmn c⇌nad c+ppi c (NMNAT__cytop), EC 2.7.7.18, 2.7.7.1
   nmn c NMN C11H14N2O8P + h c H+ + atp c ATP C10H12N5O13P3 <-> nad c Nicotinamide adenine dinucleotide + ppi c Diphosphate  (cytosol)
   Genes: WP_002951698

39. btal c+h2o c+nad c→but c+2.0h c+nadh c (ALDD4__cytop)
   btal c Butanal C4H8O + nad c Nicotinamide adenine dinucleotide + h2o c H2O H2O -> 2 h c H+ + nadh c Nicotinamide adenine dinucleotide - reduced + but c Butyrate (n-C4:0)  (cytosol)

40. h c+malACP c→acACP c+co2 c (MACPD__cytop), EC 4.1.1.87
   h c H+ + malACP c Malonyl-[acyl-carrier protein] -> co2 c CO2 CO2 + acACP c Acetyl-ACP  (cytosol)
   Genes: WP_011680782

41. 2cpr5p c+h c→3ig3p c+co2 c+h2o c (IGPS__cytop), EC 4.1.1.48
   2cpr5p c 1-(2-Carboxyphenylamino)-1-deoxy-D-ribulose 5-phosphate + h c H+ -> co2 c CO2 CO2 + 3ig3p c C'-(3-Indolyl)-glycerol 3-phosphate + h2o c H2O H2O  (cytosol)
   Genes: WP_011681518

42. 3ig3p c→g3p c+indole c (TRPS3__cytop), EC 4.1.2.8, 4.2.1.20
   3ig3p c C'-(3-Indolyl)-glycerol 3-phosphate -> g3p c Glyceraldehyde 3-phosphate + indole c Indole  (cytosol)
   Genes: WP_014608623

43. fdp c⇌dhap c+g3p c (FBA__cytop), EC 4.1.2.13
   fdp c D-Fructose 1,6-bisphosphate <-> g3p c Glyceraldehyde 3-phosphate + dhap c Dihydroxyacetone phosphate  (cytosol)
   Genes: WP_014608782

44. f1p c⇌dhap c+glyald c (FBA2__cytop), EC 4.1.2.13
   f1p c D-Fructose 1-phosphate <-> glyald c D-Glyceraldehyde + dhap c Dihydroxyacetone phosphate  (cytosol)
   Genes: WP_014608782

45. dhap c+h c+nadh c→glyc3p c+nad c (G3PD1ir__cytop), EC 1.1.1.94, 1.1.1.8
   h c H+ + nadh c Nicotinamide adenine dinucleotide - reduced + dhap c Dihydroxyacetone phosphate -> glyc3p c Glycerol 3-phosphate + nad c Nicotinamide adenine dinucleotide  (cytosol)
   Genes: WP_011226601

46. glyc3p c+0.032chdeacp c+0.442cocdacp c+0.0052ctdeacp c+0.13cpocdacp c+0.295hdeacp c+0.01ocdacp c+0.09tdeacp c→acp c+0.01agly3p LLA c (GAT1_LLA__cytop)
   0.03 2chdeacp c Cis Hexadec 2 enoyl acyl carrier protein + glyc3p c Glycerol 3-phosphate + 0.295 hdeacp c Hexadecanoyl acyl carrier protein + 0.005 2ctdeacp c Cis Tetradec 2 enoyl acyl carrier protein + 0.44 2cocdacp c Cis Octadec 2 enoyl acyl carrier protein + 0.01 ocdacp c Octadecanoyl acyl carrier protein + 0.13 cpocdacp c Cyclopropanoyl octadecanoyl acyl carrier protein + 0.09 tdeacp c Tetradecanoyl acyl carrier protein -> 0.01 agly3p LLA c 1 Acyl sn glycerol 3 phosphate lactis specific + acp c Acyl carrier Protein  (cytosol)

47. malcoa c+acp c→coa c+malacp c (MACPMT__cytop)
   acp c Acyl carrier Protein + malcoa c Malonyl CoA C24H33N7O19P3S -> malacp_c_Malonyl acyl carrier protein + coa c Coenzyme A  (cytosol)
   Genes: WP_014621184

48. accoa c+gly c⇌2aobut c+coa c (GLYAT__cytop), EC 2.3.1.37, 2.3.1.29
   accoa c Acetyl-CoA + gly c Glycine <-> 2aobut c L-2-Amino-3-oxobutanoate + coa c Coenzyme A  (cytosol)
   Genes: WP_152902827

49. athr L c+nadp c⇌2aobut c+h c+nadph c (ATHRDHr__cytop), EC 1.1.1.381
   nadp c Nicotinamide adenine dinucleotide phosphate + athr L c L-Allo-threonine <-> h c H+ + nadph c Nicotinamide adenine dinucleotide phosphate - reduced + 2aobut c L-2-Amino-3-oxobutanoate  (cytosol)
   Genes: WP_014621399

50. dhor S c+h2o c⇌cbasp c+h c (DHORTS__cytop), EC 3.5.2.3
   dhor S c (S)-Dihydroorotate + h2o c H2O H2O <-> h c H+ + cbasp c N-Carbamoyl-L-aspartate  (cytosol)
   Genes: WP_014621598

51. coa c+2.0nadp c+mev R c←2.0h c+2.0nadph c+hmgcoa c (HMGCOAR__cytop), EC 1.1.1.34
   2 h c H+ + 2 nadph c Nicotinamide adenine dinucleotide phosphate - reduced + hmgcoa c Hydroxymethylglutaryl CoA C27H39N7O20P3S -> 2 nadp c Nicotinamide adenine dinucleotide phosphate + mev R c R Mevalonate C6H11O4 + coa c Coenzyme A  (cytosol)
   Genes: WP_014621334

52. 2obut c+coa c→for c+ppcoa c (OBTFL__cytop), EC 2.3.1.54
   2obut c 2-Oxobutanoate + coa c Coenzyme A -> for c Formate + ppcoa c Propanoyl-CoA  (cytosol)

53. atp c+for c+thf c→10fthf c+adp c+pi c (FTHFLi__cytop), EC 6.3.4.3
   for c Formate + thf c 5,6,7,8-Tetrahydrofolate + atp c ATP C10H12N5O13P3 -> pi c Phosphate + adp c ADP C10H12N5O10P2 + 10fthf c 10-Formyltetrahydrofolate  (cytosol)
   Genes: WP_014621438

54. 10fthf c+gar c⇌fgam c+h c+thf c (GARFT__cytop), EC 2.1.2.2
   gar c N1-(5-Phospho-D-ribosyl)glycinamide + 10fthf c 10-Formyltetrahydrofolate <-> h c H+ + thf c 5,6,7,8-Tetrahydrofolate + fgam c N2-Formyl-N1-(5-phospho-D-ribosyl)glycinamide  (cytosol)
   Genes: WP_011225263

55. h c+hexacp c+malacp c→co2 c+3oxocacp c+acp c (MCMAT3__cytop)
   h c H+ + hexacp c Hexanoyl acyl carrier protein + malacp_c_Malonyl acyl carrier protein -> co2 c CO2 CO2 + 3oxocacp c 3 Oxooctanoyl acyl carrier protein + acp c Acyl carrier Protein  (cytosol)
   Genes: WP_011680782

56. h c+nadph c+3oxocacp c→nadp c+3hocacp c (HOCR3__cytop)
   h c H+ + nadph c Nicotinamide adenine dinucleotide phosphate - reduced + 3oxocacp c 3 Oxooctanoyl acyl carrier protein -> nadp c Nicotinamide adenine dinucleotide phosphate + 3hocacp c 3 Hydroxyoctanoyl acyl carrier protein  (cytosol)
   Genes: WP_002949780

57. 3hocacp c→h2o c+2toceacp c (HOCHL3__cytop)
   3hocacp c 3 Hydroxyoctanoyl acyl carrier protein -> 2toceacp c Trans Oct 2 enoyl acp + h2o c H2O H2O  (cytosol)
   Genes: WP_002885470

58. actACP c+h c+nadph c⇌3haACP c+nadp c (3OAR40__cytop), EC 1.1.1.100
   actACP c Acetoacetyl-ACP + h c H+ + nadph c Nicotinamide adenine dinucleotide phosphate - reduced <-> nadp c Nicotinamide adenine dinucleotide phosphate + 3haACP c (3R)-3-Hydroxyacyl-[acyl-carrier protein]  (cytosol)
   Genes: WP_014621399 or WP_002949780

59. 3haACP c→but2eACP c+h2o c (3HAD40__cytop), EC 4.2.1.58
   3haACP c (3R)-3-Hydroxyacyl-[acyl-carrier protein] -> but2eACP c But-2-enoyl-[acyl-carrier protein] + h2o c H2O H2O  (cytosol)
   Genes: WP_002885470

60. 3ooctdACP c+h c+nadph c⇌3hoctaACP c+nadp c (3OAR180__cytop), EC 1.1.1.100
   h c H+ + nadph c Nicotinamide adenine dinucleotide phosphate - reduced + 3ooctdACP c 3-Oxooctadecanoyl-[acyl-carrier protein] <-> 3hoctaACP c (R)-3-Hydroxyoctadecanoyl-[acyl-carrier protein] + nadp c Nicotinamide adenine dinucleotide phosphate  (cytosol)
   Genes: WP_014621399 or WP_002949780

61. 3hoctaACP c→h2o c+toctd2eACP c (3HAD180__cytop), EC 4.2.1.61
   3hoctaACP c (R)-3-Hydroxyoctadecanoyl-[acyl-carrier protein] -> toctd2eACP c Trans-octadec-2-enoyl-[acyl-carrier protein] + h2o c H2O H2O  (cytosol)
   Genes: WP_002885470

62. 3oddecACP c+h c+nadph c⇌3hddecACP c+nadp c (3OAR120__cytop), EC 1.1.1.100, 2.3.1.86, 2.3.1.85
   h c H+ + nadph c Nicotinamide adenine dinucleotide phosphate - reduced + 3oddecACP c 3-Oxododecanoyl-[acyl-carrier protein] <-> nadp c Nicotinamide adenine dinucleotide phosphate + 3hddecACP c (R)-3-Hydroxydodecanoyl-[acyl-carrier protein]  (cytosol)
   Genes: WP_014621399 or WP_002949780

63. 3hddecACP c→h2o c+tddec2eACP c (3HAD120__cytop), EC 2.3.1.86, 2.3.1.85, 4.2.1.59, 4.2.1.58, 4.2.1.60, 4.2.1.61
   3hddecACP c (R)-3-Hydroxydodecanoyl-[acyl-carrier protein] -> tddec2eACP c Trans-Dodec-2-enoyl-[acyl-carrier protein] + h2o c H2O H2O  (cytosol)
   Genes: WP_002885470

64. h2o c+nadp c+sucsal c→2.0h c+nadph c+succ c (SSALy__cytop), EC 1.2.1.79, 1.2.1.16
   sucsal c Succinic semialdehyde + nadp c Nicotinamide adenine dinucleotide phosphate + h2o c H2O H2O -> 2 h c H+ + nadph c Nicotinamide adenine dinucleotide phosphate - reduced + succ c Succinate  (cytosol)
   Genes: WP_002951091

65. dhptdn c+3.0h c+nadph c⇌nadp c+thptdn c (DHPTDNR__cytop), EC 1.5.1.34
   3 h c H+ + nadph c Nicotinamide adenine dinucleotide phosphate - reduced + dhptdn c 6,7-Dihydropteridine -> nadp c Nicotinamide adenine dinucleotide phosphate + thptdn c 5,6,7,8-tetrahydropteridine  (cytosol)
   Genes: WP_014608498 Closed in the default model.

66. 3ooctACP c+h c+nadph c⇌3hoctACP c+nadp c (3OAR80__cytop), EC 1.1.1.100, 2.3.1.86, 2.3.1.85
   h c H+ + nadph c Nicotinamide adenine dinucleotide phosphate - reduced + 3ooctACP c 3-Oxooctanoyl-[acyl-carrier protein] <-> 3hoctACP c (R)-3-Hydroxyoctanoyl-[acyl-carrier protein] + nadp c Nicotinamide adenine dinucleotide phosphate  (cytosol)
   Genes: WP_014621399 or WP_002949780

67. 3hoctACP c→h2o c+toct2eACP c (3HAD80__cytop), EC 2.3.1.86, 2.3.1.85, 4.2.1.59, 4.2.1.58, 4.2.1.61
   3hoctACP c (R)-3-Hydroxyoctanoyl-[acyl-carrier protein] -> toct2eACP c Trans-Oct-2-enoyl-[acyl-carrier protein] + h2o c H2O H2O  (cytosol)
   Genes: WP_002885470

68. mlthf c+nadp c⇌methf c+nadph c (MTHFD__cytop), EC 1.5.1.5
   nadp c Nicotinamide adenine dinucleotide phosphate + mlthf c 5,10-Methylenetetrahydrofolate <-> nadph c Nicotinamide adenine dinucleotide phosphate - reduced + methf c 5,10-Methenyltetrahydrofolate  (cytosol)
   Genes: WP_014621350

69. h2o c+methf c⇌10fthf c+h c (MTHFC__cytop), EC 3.5.4.9, 1.5.1.15
   h2o c H2O H2O + methf c 5,10-Methenyltetrahydrofolate <-> h c H+ + 10fthf c 10-Formyltetrahydrofolate  (cytosol)
   Genes: WP_014621350

70. 10fthf c+mettrna c→fmettrna c+h c+thf c (FMETTRS__cytop), EC 2.1.2.9
   mettrna c L-Methionyl-tRNA (Met) + 10fthf c 10-Formyltetrahydrofolate -> h c H+ + thf c 5,6,7,8-Tetrahydrofolate + fmettrna c N-Formylmethionyl-tRNA  (cytosol)
   Genes: WP_014608534

71. h c+nadph c+opmeACP c→hpmeACP c+nadp c (OPMEACPR__cytop)
   h c H+ + nadph c Nicotinamide adenine dinucleotide phosphate - reduced + opmeACP c 3-Oxo-pimeloyl-[acyl-carrier protein] methyl ester -> nadp c Nicotinamide adenine dinucleotide phosphate + hpmeACP c 3-Hydroxypimeloyl-[acyl-carrier protein] methyl ester  (cytosol)
   Genes: WP_014621399 or WP_002949780

72. hpmeACP c→epmeACP c+h2o c (OPMEACPD__cytop), EC 4.2.1.59
   hpmeACP c 3-Hydroxypimeloyl-[acyl-carrier protein] methyl ester -> h2o c H2O H2O + epmeACP c Enoylpimeloyl-[acyl-carrier protein] methyl ester  (cytosol)
   Genes: WP_002885470

73. glu L c+h2o c+nadp c⇌akg c+h c+nadph c+nh4 c (GLUDy__cytop), EC 1.4.1.13, 1.4.1.3, 1.4.1.4
   glu L c L-Glutamate + nadp c Nicotinamide adenine dinucleotide phosphate + h2o c H2O H2O <-> akg c 2-Oxoglutarate + h c H+ + nadph c Nicotinamide adenine dinucleotide phosphate - reduced + nh4 c Ammonium  (cytosol)
   Genes: WP_011680803

74. akg c+orn c⇌glu L c+glu5sa c (ORNTA__cytop), EC 2.6.1.13
   akg c 2-Oxoglutarate + orn c Ornithine <-> glu L c L-Glutamate + glu5sa c L-Glutamate 5-semialdehyde  (cytosol)
   Genes: WP_011680827

75. glu5sa c→1pyr5c c+h c+h2o c (G5SADs__cytop)
   glu5sa c L-Glutamate 5-semialdehyde -> h c H+ + 1pyr5c c 1-Pyrroline-5-carboxylate + h2o c H2O H2O  (cytosol)

76. 1pyr5c c+2.0h c+nadph c→nadp c+pro L c (P5CR__cytop), EC 1.5.1.2
   2 h c H+ + nadph c Nicotinamide adenine dinucleotide phosphate - reduced + 1pyr5c c 1-Pyrroline-5-carboxylate -> pro L c L-Proline + nadp c Nicotinamide adenine dinucleotide phosphate  (cytosol)
   Genes: WP_011226616

77. icit c+nadp c⇌akg c+co2 c+nadph c (ICDHyr__cytop), EC 1.1.1.42
   icit c Isocitrate + nadp c Nicotinamide adenine dinucleotide phosphate <-> akg c 2-Oxoglutarate + nadph c Nicotinamide adenine dinucleotide phosphate - reduced + co2 c CO2 CO2  (cytosol)
   Genes: WP_014621727 or WP_011681247

78. glu L c+nal2a6o c⇌akg c+n6all26d c (ADAPAT__cytop)
   nal2a6o c N-Acetyl-L-2-amino-6-oxopimelate + glu L c L-Glutamate <-> akg c 2-Oxoglutarate + n6all26d c N6-Acetyl-LL-2,6-diaminoheptanedioate  (cytosol)
   Genes: WP_011680827

79. akg c+Lcyst c⇌glu L c+3spyr c (LCYSTAT__cytop), EC 2.6.1.1
   akg c 2-Oxoglutarate + Lcyst c L-Cysteate <-> glu L c L-Glutamate + 3spyr c 3-Sulfopyruvate  (cytosol)
   Genes: WP_011680586 or WP_014621227 or WP_014621460 or WP_011226456 or WP_011680761 or WP_014621827

80. glu L c+h2o c+nad c→akg c+h c+nadh c+nh4 c (GLUDxi__cytop), EC 1.4.1.3, 1.4.1.4, 1.4.1.2
   glu L c L-Glutamate + nad c Nicotinamide adenine dinucleotide + h2o c H2O H2O -> akg c 2-Oxoglutarate + h c H+ + nadh c Nicotinamide adenine dinucleotide - reduced + nh4 c Ammonium  (cytosol)
   Genes: WP_011680803

81. glu L c+ohpb c⇌akg c+phthr c (OHPBAT__cytop), EC 2.6.1.52
   glu L c L-Glutamate + ohpb c 2-Oxo-3-hydroxy-4-phosphobutanoate <-> akg c 2-Oxoglutarate + phthr c O-Phospho-4-hydroxy-L-threonine  (cytosol)
   Genes: WP_011227455

82. akg c+cys L c⇌glu L c+mercppyr c (CYSTA__cytop), EC 2.6.1.1, 2.6.1.3
   akg c 2-Oxoglutarate + cys L c L-Cysteine <-> glu L c L-Glutamate + mercppyr c Mercaptopyruvate  (cytosol)
   Genes: WP_011680586 or WP_014621227 or WP_014621460 or WP_011226456 or WP_011680761 or WP_014621827

83. 3php c+glu L c→akg c+pser L c (PSERT__cytop), EC 2.6.1.52
   glu L c L-Glutamate + 3php c 3-Phosphohydroxypyruvate -> pser L c O-Phospho-L-serine + akg c 2-Oxoglutarate  (cytosol)
   Genes: WP_011227455

84. akg c+tyr L c⇌34hpp c+glu L c (TYRTA_copy1__cytop), EC 2.6.1.57, 2.6.1.5, 2.6.1.1, 2.6.1.9
   akg c 2-Oxoglutarate + tyr L c L-Tyrosine <-> glu L c L-Glutamate + 34hpp c 3-(4-Hydroxyphenyl)pyruvate  (cytosol)
   Genes: WP_011680586 or WP_014621227 or WP_014621460 or WP_011226456 or WP_011680761 or WP_014621827

85. 3mop c+tyr L c⇌34hpp c+ile L c (aratyr2__cytop)
   tyr L c L-Tyrosine + 3mop c (S)-3-Methyl-2-oxopentanoate <-> ile L c L-Isoleucine + 34hpp c 3-(4-Hydroxyphenyl)pyruvate  (cytosol)
   Genes: WP_011680586 or WP_014621227 or WP_014621460 or WP_011226456 or WP_011680761

86. 4mop c+tyr L c⇌34hpp c+leu L c (aratyr1__cytop)
   tyr L c L-Tyrosine + 4mop c 4-Methyl-2-oxopentanoate <-> leu L c L-Leucine + 34hpp c 3-(4-Hydroxyphenyl)pyruvate  (cytosol)
   Genes: WP_011680586 or WP_014621227 or WP_014621460 or WP_011226456 or WP_011680761

87. tyr L c+indpyr c⇌34hpp c+trp L c (aratyr4__cytop)
   indpyr c Indolepyruvate C11H8NO3 + tyr L c L-Tyrosine <-> trp L c L-Tryptophan + 34hpp c 3-(4-Hydroxyphenyl)pyruvate  (cytosol)
   Genes: WP_011680586 or WP_014621227 or WP_014621460 or WP_011226456 or WP_011680761

88. phpyr c+tyr L c⇌34hpp c+phe L c (aratyr3__cytop)
   tyr L c L-Tyrosine + phpyr c Phenylpyruvate <-> 34hpp c 3-(4-Hydroxyphenyl)pyruvate + phe L c L-Phenylalanine  (cytosol)
   Genes: WP_011680586 or WP_014621227 or WP_014621460 or WP_011226456 or WP_011680761

89. 3mop c+phe L c⇌ile L c+phpyr c (araphe2__cytop)
   3mop c (S)-3-Methyl-2-oxopentanoate + phe L c L-Phenylalanine <-> phpyr c Phenylpyruvate + ile L c L-Isoleucine  (cytosol)
   Genes: WP_011680586 or WP_014621227 or WP_014621460 or WP_011226456 or WP_011680761

90. 3mop c+trp L c⇌ile L c+indpyr c (aratry2__cytop)
   trp L c L-Tryptophan + 3mop c (S)-3-Methyl-2-oxopentanoate <-> indpyr c Indolepyruvate C11H8NO3 + ile L c L-Isoleucine  (cytosol)
   Genes: WP_011680586 or WP_014621227 or WP_014621460 or WP_011226456 or WP_011680761

91. akg c+ile L c⇌3mop c+glu L c (ILETA__cytop), EC 2.6.1.42
   akg c 2-Oxoglutarate + ile L c L-Isoleucine <-> glu L c L-Glutamate + 3mop c (S)-3-Methyl-2-oxopentanoate  (cytosol)
   Genes: WP_014621339

92. 3mop c+coa c+nad c→co2 c+nadh c+2mbcoa c (OIVD3__cytop), EC 1.2.1.25
   nad c Nicotinamide adenine dinucleotide + 3mop c (S)-3-Methyl-2-oxopentanoate + coa c Coenzyme A -> 2mbcoa c 2-Methylbutanoyl-CoA + nadh c Nicotinamide adenine dinucleotide - reduced + co2 c CO2 CO2  (cytosol)

93. pi c+2mbcoa c→coa c+2mb p c (PTAILE__cytop)
   pi c Phosphate + 2mbcoa c 2-Methylbutanoyl-CoA -> 2mb p c 2 methylbutanoyl p + coa c Coenzyme A  (cytosol)
   Genes: WP_024703942

94. adp c+2mb p c→atp c+2mba c (ACKILE__cytop)
   adp c ADP C10H12N5O10P2 + 2mb p c 2 methylbutanoyl p -> 2mba c 2 methyl butanoic acid + atp c ATP C10H12N5O13P3  (cytosol)
   Genes: WP_014622001

95. h2o c+nad c+2mbald c⇌2.0h c+nadh c+2mba c (2MBALDH__cytop)
   2mbald c 2 methylbutyraldehyde C5H10O + nad c Nicotinamide adenine dinucleotide + h2o c H2O H2O <-> 2 h c H+ + nadh c Nicotinamide adenine dinucleotide - reduced + 2mba c 2 methyl butanoic acid  (cytosol)

96. dttp c+g1p c+h c→dtdpglu c+ppi c (G1PTT__cytop), EC 2.7.7.24
   h c H+ + g1p c D-Glucose 1-phosphate + dttp c DTTP C10H13N2O14P3 -> ppi c Diphosphate + dtdpglu c DTDPglucose  (cytosol)
   Genes: WP_011681286

97. dtdpglu c→dtdp4d6dg c+h2o c (TDPGDH__cytop), EC 4.2.1.46
   dtdpglu c DTDPglucose -> dtdp4d6dg c DTDP-4-dehydro-6-deoxy-D-glucose + h2o c H2O H2O  (cytosol)
   Genes: WP_011681394 or WP_014621668 or WP_002947383

98. dtdp4d6dg c→dtdp4d6dm c (TDPDRE__cytop), EC 5.1.3.13
   dtdp4d6dg c DTDP-4-dehydro-6-deoxy-D-glucose -> dtdp4d6dm c DTDP-4-dehydro-6-deoxy-L-mannose  (cytosol)
   Genes: WP_011226149

99. dtdp4d6dm c+h c+nadph c→dtdprmn c+nadp c (TDPDRR__cytop), EC 1.1.1.133
   dtdp4d6dm c DTDP-4-dehydro-6-deoxy-L-mannose + h c H+ + nadph c Nicotinamide adenine dinucleotide phosphate - reduced -> nadp c Nicotinamide adenine dinucleotide phosphate + dtdprmn c DTDP-L-rhamnose  (cytosol)
   Genes: WP_014621820

100. nadp c+ser L c⇌2amsa c+h c+nadph c (LSERDHr__cytop), EC 1.1.1.276
   nadp c Nicotinamide adenine dinucleotide phosphate + ser L c L-Serine <-> h c H+ + nadph c Nicotinamide adenine dinucleotide phosphate - reduced + 2amsa c 2-Aminomalonate semialdehyde  (cytosol)
   Genes: WP_014621399

101. nadp c+ser D c⇌2amsa c+h c+nadph c (DSERDHr__cytop)
   nadp c Nicotinamide adenine dinucleotide phosphate + ser D c D-Serine <-> h c H+ + nadph c Nicotinamide adenine dinucleotide phosphate - reduced + 2amsa c 2-Aminomalonate semialdehyde  (cytosol)
   Genes: WP_014621399

102. ctp c+2.0flxr c+2.0h c→dctp c+2.0flxso c+h2o c (RNTR3c2__cytop)
   2 h c H+ + 2 flxr c Flavodoxin reduced + ctp c CTP C9H12N3O14P3 -> dctp c DCTP C9H12N3O13P3 + 2 flxso c Flavodoxin semi oxidized + h2o c H2O H2O  (cytosol)

103. 1.37atp c+0.32datp c+0.18dctp c+0.18dgtp c+0.32dttp c+1.37h2o c→1.37adp c+1.37h c+1.37pi c+ppi c+0.01DNA LLA c (DNAS_LLA__cytop)
   0.32 datp c DATP C10H12N5O12P3 + 0.18 dctp c DCTP C9H12N3O13P3 + 0.18 dgtp c DGTP C10H12N5O13P3 + 0.32 dttp c DTTP C10H13N2O14P3 + 1.37 atp c ATP C10H12N5O13P3 + 1.37 h2o c H2O H2O -> 1.37 pi c Phosphate + 1.37 adp c ADP C10H12N5O10P2 + 1.37 h c H+ + ppi c Diphosphate + 0.01 DNA LLA c DNA composition lactis specific  (cytosol)

104. 2.0glx c+h c→2h3oppan c+co2 c (GLXCL__cytop), EC 4.1.1.47
   h c H+ + 2 glx c Glyoxylate -> co2 c CO2 CO2 + 2h3oppan c 2-Hydroxy-3-oxopropanoate  (cytosol)
   Genes: WP_014622011 or WP_002950643

105. 4.0atp c+4.0glu L c+thf c⇌4.0adp c+4.0h c+4.0pi c+thfglu c (FPGS_tm__cytop), EC 6.3.2.17
   4 glu L c L-Glutamate + thf c 5,6,7,8-Tetrahydrofolate + 4 atp c ATP C10H12N5O13P3 <-> 4 pi c Phosphate + 4 adp c ADP C10H12N5O10P2 + 4 h c H+ + thfglu c Tetrahydrofolyl Glu 2 C24H27N8O9  (cytosol)
   Genes: WP_014621855 or WP_014608016

106. 5aizc c+asp L c+atp c⇌25aics c+adp c+h c+pi c (PRASCSi_copy2__cytop), EC 6.3.2.6
   5aizc c 5-amino-1-(5-phospho-D-ribosyl)imidazole-4-carboxylate + asp L c L-Aspartate + atp c ATP C10H12N5O13P3 <-> pi c Phosphate + adp c ADP C10H12N5O10P2 + h c H+ + 25aics c (S)-2-[5-Amino-1-(5-phospho-D-ribosyl)imidazole-4-carboxamido]succinate  (cytosol)
   Genes: WP_011680589

107. 25aics c⇌aicar c+fum c (ADSL2r__cytop), EC 4.3.2.2
   25aics c (S)-2-[5-Amino-1-(5-phospho-D-ribosyl)imidazole-4-carboxamido]succinate <-> aicar c 5-Amino-1-(5-Phospho-D-ribosyl)imidazole-4-carboxamide + fum c Fumarate  (cytosol)
   Genes: WP_002948159

108. 10fthf c+aicar c⇌fprica c+thf c (AICART__cytop), EC 2.1.2.3
   aicar c 5-Amino-1-(5-Phospho-D-ribosyl)imidazole-4-carboxamide + 10fthf c 10-Formyltetrahydrofolate <-> thf c 5,6,7,8-Tetrahydrofolate + fprica c 5-Formamido-1-(5-phospho-D-ribosyl)imidazole-4-carboxamide  (cytosol)
   Genes: WP_011680593

109. h2o c+imp c⇌fprica c (IMPC__cytop), EC 3.5.4.10, 2.1.2.3
   imp c IMP C10H11N4O8P + h2o c H2O H2O <-> fprica c 5-Formamido-1-(5-phospho-D-ribosyl)imidazole-4-carboxamide  (cytosol)
   Genes: WP_011680593

110. gly c+nad c+thf c→co2 c+mlthf c+nadh c+nh4 c (GLYCL__cytop), EC 1.8.1.4, 1.4.4.2, 2.1.2.10
   gly c Glycine + nad c Nicotinamide adenine dinucleotide + thf c 5,6,7,8-Tetrahydrofolate -> nadh c Nicotinamide adenine dinucleotide - reduced + co2 c CO2 CO2 + mlthf c 5,10-Methylenetetrahydrofolate + nh4 c Ammonium  (cytosol)

111. 2.0h c+mlthf c+nadh c→5mthf c+nad c (MTHFR2__cytop), EC 1.5.1.20
   2 h c H+ + nadh c Nicotinamide adenine dinucleotide - reduced + mlthf c 5,10-Methylenetetrahydrofolate -> nad c Nicotinamide adenine dinucleotide + 5mthf c 5-Methyltetrahydrofolate  (cytosol)
   Genes: WP_014621437

112. 5mthf c+hcys L c→h c+met L c+thf c (METS__cytop), EC 2.1.1.13
   hcys L c L-Homocysteine + 5mthf c 5-Methyltetrahydrofolate -> h c H+ + met L c L-Methionine + thf c 5,6,7,8-Tetrahydrofolate  (cytosol)
   Genes: WP_014621436

113. dcaACP c+h c+malACP c→3oddecACP c+ACP c+co2 c (3OAS120__cytop), EC 2.3.1.86
   h c H+ + malACP c Malonyl-[acyl-carrier protein] + dcaACP c Decanoyl-ACP (n-C10:0ACP) -> co2 c CO2 CO2 + ACP c Acyl carrier protein + 3oddecACP c 3-Oxododecanoyl-[acyl-carrier protein]  (cytosol)
   Genes: WP_011680782

114. atp c+fmn c+h c→fad c+ppi c (FMNAT__cytop), EC 2.7.7.2
   h c H+ + fmn c FMN C17H19N4O9P + atp c ATP C10H12N5O13P3 -> fad c Flavin adenine dinucleotide oxidized + ppi c Diphosphate  (cytosol)
   Genes: WP_011681127

115. atp c+h c+nicrnt c⇌dnad c+ppi c (NNATr__cytop), EC 2.7.7.18, 2.7.7.1
   h c H+ + nicrnt c Nicotinate D-ribonucleotide + atp c ATP C10H12N5O13P3 <-> dnad c Deamino-NAD+ + ppi c Diphosphate  (cytosol)
   Genes: WP_002951698

116. atp c+dnad c+nh4 c→amp c+h c+nad c+ppi c (NADS1__cytop), EC 6.3.5.1, 6.3.1.5
   dnad c Deamino-NAD+ + atp c ATP C10H12N5O13P3 + nh4 c Ammonium -> amp c AMP C10H12N5O7P + h c H+ + nad c Nicotinamide adenine dinucleotide + ppi c Diphosphate  (cytosol)
   Genes: WP_002949400

117. h c+ddeacp c+malacp c→co2 c+3oxtdacp c+acp c (MCMAT6__cytop)
   h c H+ + ddeacp c Dodecanoyl acyl carrier protein + malacp_c_Malonyl acyl carrier protein -> co2 c CO2 CO2 + 3oxtdacp c 3 Oxotetradecanoyl acyl carrier protein + acp c Acyl carrier Protein  (cytosol)
   Genes: WP_011680782

118. h c+nadph c+3oxtdacp c→nadp c+3htdacp c (HTDR6__cytop)
   h c H+ + nadph c Nicotinamide adenine dinucleotide phosphate - reduced + 3oxtdacp c 3 Oxotetradecanoyl acyl carrier protein -> nadp c Nicotinamide adenine dinucleotide phosphate + 3htdacp c 3R 3 Hydroxytetradecanoyl acyl carrier protein  (cytosol)
   Genes: WP_002949780

119. 3htdacp c→h2o c+2ttdeacp c (HTDHL6__cytop)
   3htdacp c 3R 3 Hydroxytetradecanoyl acyl carrier protein -> 2ttdeacp c Trans Tetradec 2 enoyl acyl carrier protein + h2o c H2O H2O  (cytosol)
   Genes: WP_002885470

120. 2ttdeacp c⇌2ctdeacp c (FABM__cytop)
   2ttdeacp c Trans Tetradec 2 enoyl acyl carrier protein <-> 2ctdeacp c Cis Tetradec 2 enoyl acyl carrier protein  (cytosol)

121. 0.032chdeacp c+0.442cocdacp c+0.0052ctdeacp c+0.01agly3p LLA c+0.13cpocdacp c+0.295hdeacp c+0.01ocdacp c+0.09tdeacp c→acp c+0.01pa LLA c (AGAT_LLA__cytop)
   0.03 2chdeacp c Cis Hexadec 2 enoyl acyl carrier protein + 0.01 agly3p LLA c 1 Acyl sn glycerol 3 phosphate lactis specific + 0.295 hdeacp c Hexadecanoyl acyl carrier protein + 0.005 2ctdeacp c Cis Tetradec 2 enoyl acyl carrier protein + 0.44 2cocdacp c Cis Octadec 2 enoyl acyl carrier protein + 0.01 ocdacp c Octadecanoyl acyl carrier protein + 0.13 cpocdacp c Cyclopropanoyl octadecanoyl acyl carrier protein + 0.09 tdeacp c Tetradecanoyl acyl carrier protein -> 0.01 pa LLA c Phosphatidic acid Lactis specific + acp c Acyl carrier Protein  (cytosol)
   Genes: WP_014621872

122. h2o c+0.01pa LLA c→pi c+0.0112dgr LLA c (PAP_LLA__cytop)
   0.01 pa LLA c Phosphatidic acid Lactis specific + h2o c H2O H2O -> pi c Phosphate + 0.01 12dgr LLA c 1 2 diacylglycerol lactis specific  (cytosol)

123. atp c+0.0112dgr LLA c→adp c+h c+0.01pa LLA c (DAGK_LLA__cytop)
   0.01 12dgr LLA c 1 2 diacylglycerol lactis specific + atp c ATP C10H12N5O13P3 -> adp c ADP C10H12N5O10P2 + h c H+ + 0.01 pa LLA c Phosphatidic acid Lactis specific  (cytosol)
   Genes: WP_011227008

124. h c+nadph c+3oxhacp c→nadp c+3hhacp c (HHYR2__cytop)
   3oxhacp c 3 Oxohexanoyl acyl carrier protein + h c H+ + nadph c Nicotinamide adenine dinucleotide phosphate - reduced -> nadp c Nicotinamide adenine dinucleotide phosphate + 3hhacp c 3 Hydroxyhexanoyl acp  (cytosol)
   Genes: WP_002949780